Organism: Mus musculus
Category: Metabolic

Summary
A triglyceride (TG, triacylglycerol, TAG, or triacylglyceride) is an ester derived from glycerol and three fatty acids. Triglycerides are the main constituents of body fat in humans and other animals, as well as vegetable fat. They are also present in the blood to enable the bidirectional transference of adipose fat and blood glucose from the liver, and are a major component of human skin oils (Wikipedia). De novo biosynthesis of triglycerides is also known as the phosphatidic acid pathway, and it is mainly associated with the liver and adipose tissue. All membrane-localized enzymes are coloured dark green in the image. First, dihydroxyacetone phosphate (or glycerone phosphate) from glycolysis is used by the cytosolic enzyme glycerol-3-phosphate dehydrogenase [NAD(+)] to synthesize sn-glycerol 3-phosphate. Second, the mitochondrial outer membrane enzyme glycerol-3-phosphate acyltransferase esterifies an acyl-group to the sn-1 position of sn-glycerol 3-phosphate to form 1-acyl-sn-glycerol 3-phosphate (lysophosphatidic acid or LPA). The next three steps are localized to the endoplasmic reticulum membrane. The enzyme 1-acyl-sn-glycerol-3-phosphate acyltransferase converts LPA into phosphatidic acid (1,2-diacyl-sn-glycerol 3-phosphate) by esterifying an acyl-group to the sn-2 position of the glycerol backbone. Next, magnesium-dependent phosphatidate phosphatase catalyzes the conversion of phosphatidic acid into diacylglycerol. Last, the enzyme diacylglycerol O-acyltransferase synthesizes triacylglycerol from diacylglycerol and a fatty acyl-CoA.

Reactions and transport
1. NADH + Dihydroxyacetone phosphate + Hydrogen Ion => NAD + Glycerol 3-phosphate; catalyst: Glycerol-3-phosphate dehydrogenase [NAD(+)], cytoplasmic (Gpd1)
2. Eicosanoyl-CoA + Glycerol 3-phosphate => Coenzyme A + LPA(20:0/0:0); catalyst: Glycerol-3-phosphate acyltransferase 1, mitochondrial (Gpam)
3. Transport: LPA(20:0/0:0) [Mitochondrial Outer Membrane] => LPA(20:0/0:0) [Endoplasmic Reticulum Membrane]
4. LPA(20:0/0:0) + Heptadecanoyl-CoA => Coenzyme A + PA(20:0/17:0); catalyst: 1-acyl-sn-glycerol-3-phosphate acyltransferase beta (Agpat2)
5. PA(20:0/17:0) + Water => DG(20:0/17:0/0:0) + Phosphate; catalyst: Phosphatidate phosphatase LPIN1 (Lpin1)
6. DG(20:0/17:0/0:0) + Docosanoyl-CoA => Coenzyme A + TG(20:0/17:0/22:0); catalyst: Diacylglycerol O-acyltransferase 1 (Dgat1)

Linked pathways
Glycolysis via Dihydroxyacetone phosphate

Proteins
Diacylglycerol O-acyltransferase 1 (Dgat1, Q9Z2A7); Glycerol-3-phosphate acyltransferase 1, mitochondrial (Gpam, Q61586); Phosphatidate phosphatase LPIN1 (Lpin1, Q91ZP3); 1-acyl-sn-glycerol-3-phosphate acyltransferase beta (Agpat2, Q8K3K7); Glycerol-3-phosphate dehydrogenase [NAD(+)], cytoplasmic (Gpd1, P13707)

Metabolites
Coenzyme A; DG(20:0/17:0/0:0); Dihydroxyacetone phosphate; Docosanoyl-CoA; Eicosanoyl-CoA; Glycerol 3-phosphate; Heptadecanoyl-CoA; Hydrogen Ion; LPA(20:0/0:0); NAD; NADH; PA(20:0/17:0); Phosphate; TG(20:0/17:0/22:0); Water

Pathway: De Novo Triacylglycerol Biosynthesis TG(20:0/17:0/22:0) (SMP0100993, PW102033)